Serinicoccus-marinus (paromita98/RECONSTRUCTION-OF-GENOME-SCALE-METABOLIC-MODEL): L-glutamine biosynthesis I
Organism: Serinicoccus marinus
3 reactions and 2 genes.

- NH3 + ATP + L-Glutamate -> Phosphate + H+ + ADP + L-Glutamine in the cytosol. L-Glutamate:ammonia ligase (ADP-forming) (EC 6.3.1.2), encoded by NZ_CP043808_1_1088579_1087167 or NZ_CP043808_1_1919728_1918412. KEGG R00253; MetaNetX MNXR100024.
- NH3 + ATP + Undecaprenyl-diphospho-N-acetylmuramoyl-(N-acetylglucosamine)-L-alanyl-D-glutamyl-L-lysyl-D-alanyl-D-alanine -> Phosphate + H+ + ADP + Undecaprenyl-diphospho-N-acetylmuramoyl-(N-acetylglucosamine)-L-alanyl-D-glutaminyl-L-lysyl-D-alanyl-D-alanine in the cytosol. glutamine synthetase, putative (EC 6.3.1.2), encoded by NZ_CP043808_1_1088579_1087167 or NZ_CP043808_1_1919728_1918412.
- NH3 + ATP + Undecaprenyl-diphospho-N-acetylmuramoyl--N-acetylglucosamine-L-ala-D-glu-meso-2-6-diaminopimeloyl-D-ala-D-ala -> Phosphate + H+ + ADP + Undecaprenyl-diphospho-N-acetylmuramoyl-(N-acetylglucosamine)-L-alanyl-D-glutaminyl-meso-2,6-diaminopimeloyl-D-alanyl-D-alanine in the cytosol. glutamine synthetase, putative (EC 6.3.1.2), encoded by NZ_CP043808_1_1088579_1087167 or NZ_CP043808_1_1919728_1918412.

Genes: NZ_CP043808_1_1088579_1087167, NZ_CP043808_1_1919728_1918412